S70_minglc_871_04-11-2021 (andreas-wagner-uzh/community-assembly-2022): Galactose metabolism
Organism: an organism or community that the file does not name
3 reactions.
The model file names no subsystems; reactions are grouped by the subsystem or pathway that their identifiers have in BiGG, VMH, KEGG or MetaCyc, so a group may be only a fragment of its pathway.

1. Lactose galactohydrolase
   H2O + LACT → gal + ALPHA-D-GLUCOSE  (cytosol)

2. D-Galactose:NADP+ 1-oxidoreductase
   NADPH + H+ + gal ⇌ NADP + galt  (cytosol)

3. D-Galactose:NAD+ 1-oxidoreductase
   NADH + H+ + gal ⇌ NAD + galt  (cytosol)